# Glutathione metabolism - Bifidobacterium breve JCM 7019
KEGG pathway bbrc00480
Organism: Bifidobacterium breve JCM 7019 (Prokaryotes > Bacteria > Actinomycetota > Bifidobacterium)
Projected from a reference pathway through KEGG orthologs, so not all of it need apply to this organism.
Class: Metabolism > Metabolism of other amino acids

Reactions
  L-Glutamate => gamma-L-Glutamyl-L-cysteine. ATP + L-Glutamate + L-Cysteine <=> ADP + Orthophosphate + gamma-L-Glutamyl-L-cysteine (R00894, EC 6.3.2.2). Catalysed by glutamate---cysteine ligase: B7019_1639.
  Cys-Gly => Glycine + L-Cysteine. Cys-Gly + H2O <=> L-Cysteine + Glycine (R00899, EC 3.4.11.2). Catalysed by aminopeptidase N: B7019_0464.
  R-S-Cysteinylglycine => S-Substituted L-cysteine + Glycine. R-S-Cysteinylglycine + H2O <=> S-Substituted L-cysteine + Glycine (R04951, EC 3.4.11.2). Catalysed by aminopeptidase N: B7019_0464.
  NADP+ => NADPH. Isocitrate + NADP+ <=> 2-Oxoglutarate + CO2 + NADPH + H+ (R00267, EC 1.1.1.42). Catalysed by isocitrate dehydrogenase: B7019_1175.
  NADP+ => NADPH. 6-Phospho-D-gluconate + NADP+ <=> D-Ribulose 5-phosphate + CO2 + NADPH + H+ (R01528, EC 1.1.1.44). Catalysed by 6-phosphogluconate dehydrogenase: B7019_0214.
  NADP+ => NADPH. beta-D-Glucose 6-phosphate + NADP+ <=> D-Glucono-1,5-lactone 6-phosphate + NADPH + H+ (R02736, EC 1.1.1.363, 1.1.1.49). Catalysed by glucose-6-phosphate 1-dehydrogenase: B7019_0217.
